Pyruvate metabolism in an organism or community that the file does not name
Subsystem of iNF517_reducedFVA_splitted (gabrieletaz/MINN), a genome-scale metabolic model of an organism or community that the file does not name. It holds 10 reactions.
The model file names no subsystems; reactions are grouped by the subsystem or pathway that their identifiers have in BiGG, VMH, KEGG or MetaCyc, so a group may be only a fragment of its pathway.

reaction | equation | compartment | EC | gene rule | PMID
ACKr_fwd: Acetate kinase | Acetate + ATP => Acetyl phosphate + ADP | cytosol | 2.7.2.15, 2.7.2.1 | - | -
ACKr_rev: Acetate kinase | Acetyl phosphate + ADP => Acetate + ATP | cytosol | 2.7.2.15, 2.7.2.1 | - | -
PTAr_rev: Phosphotransacetylase | Acetyl phosphate + CoA => Acetyl-CoA + Phosphate | cytosol | 2.3.1.8 | - | -
PFL_rev: Pyruvate formate lyase | Acetyl-CoA + Formate => CoA + Pyruvate | cytosol | 2.3.1.54 | - | -
PFL_fwd: Pyruvate formate lyase | CoA + Pyruvate => Acetyl-CoA + Formate | cytosol | 2.3.1.54 | - | -
PTAr_fwd: Phosphotransacetylase | Acetyl-CoA + Phosphate => Acetyl phosphate + CoA | cytosol | 2.3.1.8 | - | -
ACALD_rev: Acetaldehyde dehydrogenase (acetylating) | Acetyl-CoA + H+ + NADH => Acetaldehyde + CoA + NAD+ | cytosol | 1.2.1.10 | - | -
ACALD_fwd: Acetaldehyde dehydrogenase (acetylating) | Acetaldehyde + CoA + NAD+ => Acetyl-CoA + H+ + NADH | cytosol | 1.2.1.10 | - | -
ALCD2x_rev: Alcohol dehydrogenase (ethanol) | Acetaldehyde + H+ + NADH => Ethanol + NAD+ | cytosol | 1.1.1.71, 1.1.1.1 | - | -
ALCD2x_fwd: Alcohol dehydrogenase (ethanol) | Ethanol + NAD+ => Acetaldehyde + H+ + NADH | cytosol | 1.1.1.71, 1.1.1.1 | - | -